One subsystem of bin26_SPAdes_re-assembly_contigs.fa_assembly.RAST.mdl (vicru93/Community-scale-metabolic-modelling-in-AD), a genome-scale metabolic model of an organism or community that the file does not name: 7 reactions and 7 genes.
The model file names no subsystems; reactions are grouped by the subsystem or pathway that their identifiers have in BiGG, VMH, KEGG or MetaCyc, so a group may be only a fragment of its pathway.

- Malonyl-acyl-carrierprotein- + Malonyl-acp-methyl-ester ⇌ CO2 + ACP + 3-Ketoglutaryl-ACP-methyl-ester in the cytosol. 3-oxo-glutaryl-[acp] methyl ester synthase, encoded by bin26_SPAdes_re-assembly_contigs.fa_assembly.RAST.CDS.2693 and bin26_SPAdes_re-assembly_contigs.fa_assembly.RAST.CDS.2693_mRNA.
- NADPH + H+ + 3-Ketoglutaryl-ACP-methyl-ester ⇌ NADP + 3-Hydroxyglutaryl-ACP-methyl-ester in the cytosol. 3-oxo-glutaryl-[acp] methyl ester reductase (EC 1.1.1.100), encoded by bin26_SPAdes_re-assembly_contigs.fa_assembly.RAST.CDS.2690.
- 3-Hydroxyglutaryl-ACP-methyl-ester → H2O + Enoylglutaryl-ACP-methyl-esters in the cytosol. RXN-11477 (EC 4.2.1.59), encoded by bin26_SPAdes_re-assembly_contigs.fa_assembly.RAST.CDS.3102_mRNA and bin26_SPAdes_re-assembly_contigs.fa_assembly.RAST.CDS.3102.
- NADPH + H+ + Enoylglutaryl-ACP-methyl-esters ⇌ NADP + Glutaryl-ACP-methyl-esters in the cytosol. RXN-11478 (EC 1.3.1.10), encoded by bin26_SPAdes_re-assembly_contigs.fa_assembly.RAST.CDS.882_mRNA and bin26_SPAdes_re-assembly_contigs.fa_assembly.RAST.CDS.882.
- NADPH + H+ + 3-Ketopimeloyl-ACP-methyl-esters ⇌ NADP + 3-hydroxypimeloyl-ACP-methyl-esters in the cytosol. 3-oxo-pimeloyl-[acp] methyl ester reductase (EC 1.1.1.100), encoded by bin26_SPAdes_re-assembly_contigs.fa_assembly.RAST.CDS.2690.
- 3-hydroxypimeloyl-ACP-methyl-esters → H2O + Enoylpimeloyl-ACP-methyl-esters in the cytosol. RXN-11481 (EC 4.2.1.59), encoded by bin26_SPAdes_re-assembly_contigs.fa_assembly.RAST.CDS.3102_mRNA and bin26_SPAdes_re-assembly_contigs.fa_assembly.RAST.CDS.3102.
- NADPH + H+ + Enoylpimeloyl-ACP-methyl-esters ⇌ NADP + O-[S-(6-methoxycarbonylhexanoyl)pantetheine-4'-phosphoryl]-L-serine(1-) residue in the cytosol. RXN-11482 (EC 1.3.1.10), encoded by bin26_SPAdes_re-assembly_contigs.fa_assembly.RAST.CDS.882_mRNA and bin26_SPAdes_re-assembly_contigs.fa_assembly.RAST.CDS.882.

Genes: bin26_SPAdes_re-assembly_contigs.fa_assembly.RAST.CDS.2690, bin26_SPAdes_re-assembly_contigs.fa_assembly.RAST.CDS.2693, bin26_SPAdes_re-assembly_contigs.fa_assembly.RAST.CDS.2693_mRNA, bin26_SPAdes_re-assembly_contigs.fa_assembly.RAST.CDS.3102_mRNA, bin26_SPAdes_re-assembly_contigs.fa_assembly.RAST.CDS.3102, bin26_SPAdes_re-assembly_contigs.fa_assembly.RAST.CDS.882_mRNA, bin26_SPAdes_re-assembly_contigs.fa_assembly.RAST.CDS.882

Subsystem: biotin biosynthesis I